AGORA2 Staphylococcus aureus M1367, a genome-scale metabolic model of Staphylococcus aureus M1367: subsystems with one or two reactions

Polycyclic aromatic hydrocarbon degradation
- 1-Hydroxy-2-naphthoate + 2 H+ + NADH + O2 → 1,2-Naphthalenediol + CO2 + H2O + NAD+ in the cytosol. Salicylate hydroxylase (EC 1.14.13.1), encoded by U7Y_RS13240.
- H+ + NADH + O2 + Salicylic acid, o-Hydroxybenzoic acid → Catechol + CO2 + H2O + NAD+ in the cytosol. salicylate,NADH:oxygen oxidoreductase (1-hydroxylating, decarboxylating) (EC 1.14.13.1), encoded by U7Y_RS13240.

Benzoate degradation
- 2-Hydroxymuconate ⇌ 4-Oxalocrotonate in the cytosol. 4-oxalocrotonate tautomerase (EC 5.3.2.6), encoded by U7Y_RS08155.

Vitamin B6 metabolism
- H2O + O-Phospho-4-hydroxy-L-threonine → 4-Hydroxy-L-threonine + phosphate in the cytosol. 4-Hydroxy-L-threonine synthase (EC 4.2.3.1), encoded by U7Y_RS08000.
- Glyceraldehyde 3-phosphate + L-glutamine + D-ribulose 5-phosphate(2-) → L-glutamate + 3 H2O + H+ + phosphate + Pyridoxal 5-phosphate in the cytosol. Pyridoxine biosynthesis glutamine amidotransferase (EC 2.4.2.-), encoded by U7Y_RS04130 or U7Y_RS04125.

Aminobenzoate degradation
- 4-nitrophenyl phosphate(2-) + H2O → H+ + phosphate + 4-Hydroxynitrobenzene, p-Nitrophenol in the cytosol. 4-Nitrophenyl phosphate phosphohydrolase (EC 3.1.3.1, 3.1.3.2, 3.1.3.41), encoded by U7Y_RS14820.
- Benzamide + H2O → benzoate + Ammonium in the cytosol. Acylamide aminohydrolase (EC 3.5.1.4), encoded by U7Y_RS11885.

Methane metabolism
- formaldehyde + D-ribulose 5-phosphate(2-) ⇌ D-arabino-6-Phospho-hex-3-ulose in the cytosol. D-arabino-3-Hexulose 6-phosphate formaldehyde-lyase (EC 4.1.2.43), encoded by U7Y_RS04375.
- D-arabino-6-Phospho-hex-3-ulose ⇌ D-Fructose 6-phosphate in the cytosol. 6-phospho-3-hexuloisomerase (EC 5.3.1.27), encoded by U7Y_RS04380.

Oxidative phosphorylation
- 4 H+ [cytosol] + 0.5 O2 [cytosol] + Ubiquinol-8 [cytosol] → H2O [cytosol] + 4 H+ [extracellular space] + Ubiquinone-8 [cytosol]. Cytochrome Cbb3 oxidase (Ubiquinol) (EC 1.10.3.10), encoded by 1158490.3.512_10.peg or 1158490.3.513_9.peg or 1158490.3.514_11.peg or 1158490.3.515_12.peg.
- H2O + Diphosphate → H+ + 2 phosphate in the cytosol. Inorganic Diphosphatase (EC 3.6.1.1), encoded by U7Y_RS11440.

tRNA Charging
- L-Glutamyl-tRNA(Glu) + H+ + NADPH → L-Glutamate 1-semialdehyde + NADP+ + tRNA (Glu) in the cytosol. glutamyl-tRNA reductase (EC 1.2.1.70), encoded by U7Y_RS09975.
- ATP + L-glutamate + tRNA (Glu) → AMP + L-Glutamyl-tRNA(Glu) + Diphosphate in the cytosol. Glutamyl-tRNA synthetase (EC 6.1.1.17), encoded by U7Y_RS04170.

Tetrahydrobiopterin metabolism
- GTP + H2O → 7,8-dihydroneopterin 3-triphosphate(4-) + Formate + H+ in the cytosol. GTP Cyclohydrolase I (EC 3.5.4.16), encoded by 1158490.3.56_2.peg.

Miscellaneous
- CO2 + H2O ⇌ H+ + Bicarbonate in the cytosol. Carboxylic Acid Dissociation (EC 4.2.1.1), no gene assigned.

Selenoamino acid metabolism
- H2O + selenomethionine ⇌ 2-Oxobutanoate + Methaneselenol + Ammonium in the cytosol. Cystathionine Gamma-Lyase (EC 4.4.1.1), encoded by 1158490.3.2637.peg.

Biosynthesis of siderophore group nonribosomal peptides
- H2O + Isochorismate → 2,3-Dihydro-2,3-dihydroxybenzoate + Pyruvate in the cytosol. isochorismatase (EC 3.3.2.1), encoded by U7Y_RS14910.

Nitrogen metabolism
- NADH + 2 Nitric oxide + 2 O2 → H+ + NAD+ + 2 Nitrate in the cytosol. nitric oxide dioxygenase (EC 1.14.12.17), encoded by 1158490.3.2445_88.peg.
- NADPH + 2 Nitric oxide + 2 O2 → H+ + NADP+ + 2 Nitrate in the cytosol. nitric oxide dioxygenase (EC 1.14.12.17), encoded by 1158490.3.2445_88.peg.

Lipoate metabolism
- ATP + Lipoate ⇌ lipoyl-AMP(1-) + Diphosphate in the cytosol. RE1944 (EC 2.3.1.65), encoded by U7Y_RS06510 or U7Y_RS16755.

Sulfur metabolism
- 5 H+ + 3 NADPH + Sulfite → 3 H2O + Hydrogen sulfide + 3 NADP+ in the cytosol. sulfite reductase (NADPH2) (EC 1.8.1.2), encoded by 1158490.3.2128_15.peg.
- H+ + NADPH + Oxidized thioredoxin ⇌ NADP+ + Reduced thioredoxin in the cytosol. Thioredoxin reductase (EC 1.8.1.9), encoded by U7Y_RS05325 or U7Y_RS13575 or U7Y_RS08720.

Others
- H2O + Peptide-L-methionine + Oxidized thioredoxin ⇌ Peptide-L-methionine (R)-S-oxide + Reduced thioredoxin in the cytosol. Peptide-methionine thioredoxin-disulfide S-oxidoreductase, encoded by U7Y_RS08455.